One subsystem of The Consensus Genome-Scale Metabolic Model of Yeast (hongzhonglu/digital_cell_course), a genome-scale metabolic model of Saccharomyces cerevisiae S288C: 3 reactions and 3 genes.

1. carnitine O-acetyltransferase, EC 2.3.1.7
   (R)-carnitine + acetyl-CoA => coenzyme A + O-acetylcarnitine  (cytoplasm)
   Genes: YAT1 or YAT2
   Evidence: PMID 11329169

2. carnitine O-acetyltransferase, EC 2.3.1.7
   (R)-carnitine + acetyl-CoA => coenzyme A + O-acetylcarnitine  (peroxisome)
   Genes: CAT2

3. carnitine O-acetyltransferase, EC 2.3.1.7
   coenzyme A + O-acetylcarnitine => (R)-carnitine + acetyl-CoA  (mitochondrion)
   Genes: CAT2

Genes: YAT1, YAT2, CAT2

Subsystem: Carnitine metabolism